The Consensus Genome-Scale Metabolic Model of Yeast (hongzhonglu/digital_cell_course): Nicotinate and nicotinamide metabolism
Organism: Saccharomyces cerevisiae S288C
15 reactions and 17 genes.

1. 5'-nucleotidase (CMP), EC 3.1.3.-
   CMP + H2O → cytidine + phosphate  (cytoplasm)
   Genes: PHM8 [YER037W] or SDT1 [YGL224C]
   Evidence: PMID 11934891, 23670538

2. 5'-nucleotidase (UMP), EC 3.1.3.-
   H2O + UMP → phosphate + uridine  (cytoplasm)
   Genes: PHM8 [YER037W] or SDT1 [YGL224C]
   Evidence: PMID 11934891, 23670538

3. NAD kinase, EC 2.7.1.23, 2.7.1.86
   ATP + NAD → ADP + H+ + NADP(+)  (cytoplasm)
   Genes: YEF1 [YEL041W] or UTR1 [YJR049C]
   Evidence: PMID 15978040

4. NAD kinase, EC 2.7.1.23, 2.7.1.86
   ATP + NAD → ADP + H+ + NADP(+)  (mitochondrion)
   Genes: YEF1 [YEL041W] or UTR1 [YJR049C] or POS5 [YPL188W]
   Evidence: PMID 15978040

5. NAD nucleosidase nuclear, EC 3.5.1.-
   H2O + NAD → ADP-ribose + H+ + nicotinamide  (nucleus)
   Genes: SIR2 [YDL042C] or HST4 [YDR191W] or HST1 [YOL068C] or HST3 [YOR025W] or HST2 [YPL015C]
   Evidence: PMID 17482543

6. NADH kinase, EC 2.7.1.23, 2.7.1.86
   ATP + NADH → ADP + H+ + NADPH  (cytoplasm)
   Genes: YEF1 [YEL041W] or UTR1 [YJR049C]
   Evidence: PMID 15978040

7. NADH kinase mitochondrial, EC 2.7.1.23, 2.7.1.86
   ATP + NADH → ADP + H+ + NADPH  (mitochondrion)
   Genes: YEF1 [YEL041W] or UTR1 [YJR049C] or POS5 [YPL188W]
   Evidence: PMID 15978040

8. NAPRtase, EC 6.3.4.21
   ATP + H+ + nicotinate + PRPP → ADP + diphosphate + nicotinic acid D-ribonucleotide + phosphate  (mitochondrion)
   Genes: NPT1 [YOR209C]

9. nicotinamidase, EC 3.5.1.19
   H2O + nicotinamide → ammonium + nicotinate  (cytoplasm)
   Genes: PNC1 [YGL037C]

10. NAPRtase, EC 6.3.4.21
   ATP + H+ + nicotinate + PRPP → ADP + diphosphate + nicotinic acid D-ribonucleotide + phosphate  (cytoplasm)
   Genes: NPT1 [YOR209C]

11. nicotinate-nucleotide adenylyltransferase, EC 2.7.7.1, 2.7.7.18
   ATP + H+ + nicotinic acid D-ribonucleotide → deamido-NAD(+) + diphosphate  (cytoplasm)
   Genes: NMA2 [YGR010W] or NMA1 [YLR328W]
   Evidence: PMID 15078171

12. NAD synthase, EC 6.3.5.1
   ATP + deamido-NAD(+) + H2O + L-glutamine → AMP + diphosphate + H+ + L-glutamate + NAD  (cytoplasm)
   Genes: QNS1 [YHR074W]
   Evidence: PMID 12771147

13. nicotinamide N-methyltransferase, EC 2.1.1.-
   nicotinamide + S-adenosyl-L-methionine → 1-methylnicotinamide + S-adenosyl-L-homocysteine  (cytoplasm)
   Genes: NNT1 [YLR285W]
   Evidence: PMID 12736687

14. nicotinamide-nucleotide adenylyltransferase, EC 2.7.7.1, 2.7.7.18
   ATP + H+ + NMN → diphosphate + NAD  (nucleus)
   Genes: NMA2 [YGR010W] or NMA1 [YLR328W]
   Evidence: PMID 15078171

15. nicotinate-nucleotide diphosphorylase (carboxylating), EC 2.4.2.19
   2 H+ + PRPP + quinolinate → carbon dioxide + diphosphate + nicotinic acid D-ribonucleotide  (cytoplasm)
   Genes: BNA6 [YFR047C]

Genes: PHM8, SDT1, YEF1, UTR1, POS5, SIR2, HST4, HST1, HST3, HST2, QNS1, NPT1, PNC1, NNT1, NMA2, NMA1, BNA6